Primary bile acid biosynthesis in Bifidobacterium longum subsp. longum (strain BBMN68)
Subsystem of Path2Models BMID000000141387, a genome-scale metabolic model of Bifidobacterium longum subsp. longum (strain BBMN68). It holds 2 reactions and 1 gene.
The model assigns no subsystems; reactions are grouped by the KEGG pathway of their KEGG reaction, so a group may be only a fragment of its pathway. Arrows are two-way because the pipeline did not curate directions.

- glycocholate + H2O <-> glycine + cholate in the intracellular. Glycocholate amidohydrolase (EC 3.5.1.24), encoded by BBMN68_536.
- H2O + Taurocholate <-> taurine + cholate in the intracellular. Taurocholate amidohydrolase (EC 3.5.1.24), encoded by BBMN68_536.